One subsystem of SRR9220520.asm1 (Gibbons-Lab/2021_microbiome_course_data), a genome-scale metabolic model of an organism or community that the file does not name: 12 reactions and 13 genes.
The model file names no subsystems; reactions are grouped by the subsystem or pathway that their identifiers have in BiGG, VMH, KEGG or MetaCyc, so a group may be only a fragment of its pathway.

reaction | equation | compartment | EC | gene rule | PMID
Acetate kinase | Acetate + ATP <-> Acetyl phosphate + ADP | cytosol | 2.7.2.1, 2.7.2.15 | k141_14_253 or k141_14_68 | -
Phosphotransacetylase | Acetyl-CoA + Phosphate <-> Acetyl phosphate + CoA | cytosol | 2.3.1.8 | k141_14_252 | -
Alcohol dehydrogenase (L-lactaldehyde) | L-Lactaldehyde + NAD+ <-> H+ + Methylglyoxal + NADH | cytosol | 1.1.1.21, 1.1.1.6, 1.1.1.78 | k141_14_382 | -
Aldose reductase (acetol) | Acetol cytosol + H+ + NADPH -> (S)-Propane-1,2-diol + NADP+ | cytosol | - | k141_24_45 or k141_26_170 | -
Lactate racemase | L-Lactate <-> D-Lactate | cytosol | 5.1.2.1 | k141_8_145 | -
D-lactate dehydrogenase | D-Lactate + NAD+ <-> H+ + NADH + Pyruvate | cytosol | 1.1.1.28 | k141_26_158 | -
Pyruvate formate lyase | CoA + Pyruvate -> Acetyl-CoA + Formate | cytosol | 2.3.1.54 | k141_8_17 or (k141_8_16 and k141_8_17) | -
Acetaldehyde dehydrogenase (acetylating) | Acetaldehyde + CoA + NAD+ <-> Acetyl-CoA + H+ + NADH | cytosol | 1.2.1.10 | k141_14_58 or k141_26_170 | -
Pyruvate flavodoxin oxidoreductase | CoA + Flavodoxin (oxidized) - obsolete + H+ + Pyruvate -> Acetyl-CoA + CO2 + Flavodoxin (reduced) - obsolete | cytosol | 1.2.7.-, 1.2.7.1 | - | -
Sodium transport out via ABC system | ATP [cytosol] + H2O [cytosol] + Sodium [cytosol] -> ADP [cytosol] + H+ [cytosol] + Sodium [extracellular space] + Phosphate [cytosol] | several | 3.6.3.15, 3.6.3.7 | k141_8_75 | -
Alcohol dehydrogenase  reverse rxn  acetaldehyde   ethanol | Acetaldehyde + H+ + NADH <-> Ethanol + NAD+ | cytosol | 1.1.1.1, 1.1.1.71 | k141_14_382 or k141_26_258 | -
Alcohol dehydrogenase (ethanol) | Ethanol + NAD+ <-> Acetaldehyde + H+ + NADH | cytosol | 1.1.1.1, 1.1.1.71 | k141_14_382 or k141_14_58 or k141_26_170 or k141_26_258 | -

Subsystem: Pyruvate metabolism